One subsystem of AGORA2 Enterococcus faecalis str Symbioflor 1, a genome-scale metabolic model of Enterococcus faecalis str Symbioflor 1, version 2.01: 18 reactions and 2 genes.

reaction | equation | compartment | EC | gene rule | PMID
Hydrolysis of L-alanyl-L-aspartate | L-alanyl-L-aspartate + Water <=> L-alanine + L-aspartate | cytosol | 3.4.11.23 | EFS1_RS09235 or EFS1_RS04145 | -
Hydrolysis of L-alanyl-L-glutamine | L-alanyl-L-glutamine + Water <=> L-alanine + L-glutamine | cytosol | 3.4.11.23 | EFS1_RS09235 or EFS1_RS04145 | -
Hydrolysis of L-alanyl-L-glutamate | L-alanyl-L-glutamate + Water <=> L-alanine + L-glutamate | cytosol | 3.4.11.23 | EFS1_RS09235 or EFS1_RS04145 | -
Hydrolysis of L-alanylglycine | L-alanylglycine + Water <=> L-alanine + Glycine | cytosol | 3.4.11.23 | EFS1_RS09235 or EFS1_RS04145 | -
Hydrolysis of L-alanyl-L-histidine | L-alanyl-L-histidine + Water <=> L-alanine + L-histidine | cytosol | 3.4.11.23 | EFS1_RS09235 or EFS1_RS04145 | -
Hydrolysis of L-alanyl-L-leucine | L-alanyl-L-leucine + Water <=> L-alanine + L-leucine | cytosol | 3.4.11.23 | EFS1_RS09235 or EFS1_RS04145 | -
Hydrolysis of L-alanyl-L-threonine | L-alanyl-L-threonine + Water <=> L-alanine + L-threonine | cytosol | 3.4.11.23 | EFS1_RS09235 or EFS1_RS04145 | -
Hydrolysis of L-methionyl-L-alanine | Water + L-methionyl-L-alanine <=> L-alanine + L-methionine | cytosol | 3.4.11.23 | EFS1_RS09235 or EFS1_RS04145 | -
Hydrolysis of Glycyl-L-methionine | Glycyl-L-methionine + Water <=> Glycine + L-methionine | cytosol | 3.4.11.23 | EFS1_RS09235 or EFS1_RS04145 | -
Hydrolysis of Glycyl-L-asparagine | Glycyl-L-asparagine + Water <=> L-asparagine + Glycine | cytosol | 3.4.11.23 | EFS1_RS09235 or EFS1_RS04145 | -
Hydrolysis of Glycyl-L-aspartate | Glycyl-L-aspartate + Water <=> L-aspartate + Glycine | cytosol | 3.4.11.23 | EFS1_RS09235 or EFS1_RS04145 | -
Hydrolysis of Glycyl-L-glutamine | Glycyl-L-glutamine + Water <=> L-glutamine + Glycine | cytosol | 3.4.11.23 | EFS1_RS09235 or EFS1_RS04145 | -
Hydrolysis of Glycyl-L-glutamate | Glycyl-L-glutamate + Water <=> L-glutamate + Glycine | cytosol | 3.4.11.23 | EFS1_RS09235 or EFS1_RS04145 | -
Hydrolysis of Glycylleucine | Glycylleucine + Water <=> Glycine + L-leucine | cytosol | 3.4.11.2 | EFS1_RS09235 or EFS1_RS04145 | -
Hydrolysis of Glycylphenylalanine | Glycylphenylalanine + Water <=> Glycine + L-phenylalanine | cytosol | 3.4.11.2 | EFS1_RS09235 or EFS1_RS04145 | -
Hydrolysis of Prolylglycine | Glycylproline + Water <=> Glycine + L-proline | cytosol | 3.4.13.18 | EFS1_RS09235 or EFS1_RS04145 | -
Hydrolysis of Glycyl-L-tyrosine | Glycyl-L-tyrosine + Water <=> Glycine + L-tyrosine | cytosol | 3.4.11.23 | EFS1_RS09235 or EFS1_RS04145 | -
Gly-Cys aminopeptidase | Gly-Cys + Water => L-cysteine + Glycine | cytosol | - | EFS1_RS09235 or EFS1_RS04145 | -

Genes: EFS1_RS09235, EFS1_RS04145

Subsystem: Peptide metabolism